One subsystem of SRR9205914.asm1 (Gibbons-Lab/2021_microbiome_course_data), a genome-scale metabolic model of an organism or community that the file does not name: 4 reactions and 2 genes.
The model file names no subsystems; reactions are grouped by the subsystem or pathway that their identifiers have in BiGG, VMH, KEGG or MetaCyc, so a group may be only a fragment of its pathway.

1. Alpha-glucuronidase, de-branching xylan
   H2O + Xylan (4 backbone units, 1 glcur side chain) <-> D-Glucuronate + Xylotetraose  (cytosol)

2. Exo-xylosidase
   3 H2O + Xylotetraose <-> 4 D-Xylose  (cytosol)
   Genes: k141_63_68 or k141_64_175

3. Exo-xylosidase
   2 H2O + Xylotriose <-> 3 D-Xylose  (cytosol)
   Genes: k141_63_68 or k141_64_175

4. Exo-xylosidase
   H2O + Xylobiose <-> 2 D-Xylose  (cytosol)
   Genes: k141_63_68 or k141_64_175

Subsystem: Xylan Metabolism